727.972 (emmamglass/PATHGENN): Thiamine metabolism
Organism: Haemophilus influenzae
10 reactions and 10 genes.
The model file names no subsystems; reactions are grouped by the subsystem or pathway that their identifiers have in BiGG, VMH, KEGG or MetaCyc, so a group may be only a fragment of its pathway.
Gene identifiers with a prefix, such as haeg:NCTC8502_00725, appear to be sequence matches in KEGG and can belong to other species.

reaction | equation | compartment | EC | gene rule | PMID
Hydroxyethylthiazole Kinase | 4-Methyl-5--2-hydroxyethyl-thiazole + ATP <=> 4-Methyl-5--2-phosphoethyl-thiazole + ADP + H+ | cytosol | 2.7.1.50 | haeg:NCTC8502_00725 | -
Tmp-Ppase | H+ + 4-Methyl-5--2-phosphoethyl-thiazole + 4-Amino-2-methyl-5-diphosphomethylpyrimidine <=> PPi + Thiamine phosphate | cytosol | 2.5.1.3 | hil:HICON_09970 | -
ATP:thiamin-phosphate phosphotransferase | Thiamine phosphate + ATP => ADP + TPP | cytosol | 2.7.4.16 | hip:CGSHiEE_05150 | -
Thiamin Diphosphate Phosphohydrolase | H2O + TPP <=> Phosphate + H+ + Thiamine phosphate | cytosol | 3.6.1.15 | psuu:Psuf_007680 or hif:HIBPF_04720 | -
Rxnqt-4191.D | H2O + Thiamine phosphate => Phosphate + H+ + Thiamin | cytosol | 3.1.3.-, 3.1.3.100, 3.1.3.2 | psuu:Psuf_007680 or llm:llmg_1854 or hif:HIBPF_04720 | -
ATP:thiamine phosphotransferase | ADP + Thiamine phosphate => ATP + Thiamin | cytosol | 2.7.1.89 | zal:AZF00_06200 | -
1-Deoxy-D-Xylulose-5-Phosphate Synthase | Pyruvate + H+ + Glyceraldehyde3-phosphate => CO2 + 1-deoxy-D-xylulose5-phosphate | cytosol | 2.2.1.7 | hin:HI1439 | -
Thiamin Hydrolase | Toxopyrimidine + 4-Methyl-5--2-hydroxyethyl-thiazole => Thiamin + H2O | cytosol | 3.5.99.2 | hia:H733_0251 | -
Hydroxymethylpyrimidine Kinase (Phosphorylating) | ATP + Toxopyrimidine <=> ADP + H+ + 4-Amino-5-phosphomethyl-2-methylpyrimidine | cytosol | 2.7.1.49 | hie:R2846_0162 | -
Hydroxymethylpyrimidine Phosphokinase | 4-Amino-5-phosphomethyl-2-methylpyrimidine + ATP <=> 4-Amino-2-methyl-5-diphosphomethylpyrimidine + ADP | cytosol | 2.7.4.7 | hie:R2846_0162 | -